Glycerophospholipid metabolism - Shewanella sp. Pdp11
KEGG pathway shep00564
Organism: Shewanella sp. Pdp11 (Prokaryotes > Bacteria > other Gammaproteobacteria > Shewanella)
The steps and any description are KEGG's general ones. This genome's genes are matched to them by orthology.
Only part of this genome's gene assignments is listed here.
Class: Metabolism > Lipid metabolism

Reactions
CDP-diacylglycerol => Phosphatidylserine. CDP-diacylglycerol + L-Serine <=> CMP + Phosphatidylserine (R01800, EC 2.7.8.8). Catalysed by CDP-diacylglycerol---serine O-phosphatidyltransferase: pssA (AYJ58_13625).
CDP-diacylglycerol => Phosphatidylglycerophosphate. CDP-diacylglycerol + sn-Glycerol 3-phosphate <=> CMP + Phosphatidylglycerophosphate (R01801, EC 2.7.8.5). Catalysed by CDP-diacylglycerol---glycerol-3-phosphate 3-phosphatidyltransferase: AYJ58_15150.

Modules complete in this genome
Phosphatidylethanolamine (PE) biosynthesis, PA => PS => PE (M00093)
